A KEGG organism pathway
Organism: Legionella pneumophila subsp. pneumophila Thunder Bay (Prokaryotes > Bacteria > other Gammaproteobacteria > Legionella)
Projected from a reference pathway through KEGG orthologs, so not all of it need apply to this organism.

[Reactions]
L-Selenocysteine => L-Alanine + Hydrogen selenide. L-Selenocysteine + Reduced acceptor <=> Hydrogen selenide + L-Alanine + Acceptor (R03599, EC 4.4.1.16). Catalysed by cysteine desulfurase / selenocysteine lyase: csdB (LP6_0586).
L-Selenocystathionine => Selenohomocysteine. L-Selenocystathionine + H2O <=> Selenohomocysteine + Ammonia + Pyruvate (R04941, EC 4.4.1.13). Catalysed by cysteine-S-conjugate beta-lyase: metC (LP6_0879).
L-Selenomethionine => Selenomethionyl-tRNA(Met). ATP + L-Selenomethionine + tRNA(Met) <=> AMP + Diphosphate + Selenomethionyl-tRNA(Met) (R04773, EC 6.1.1.10). Catalysed by methionyl-tRNA synthetase: metG (LP6_2912).
Selenite => Hydrogen selenide. Hydrogen selenide + 3 NADP+ + 3 H2O <=> Selenite + 3 NADPH + 5 H+ (R03596, EC 1.8.1.9). Catalysed by thioredoxin reductase (NADPH): trxB (LP6_1744).
Methylselenic acid => Methaneselenol. 2 NADPH + 2 H+ + Methylselenic acid <=> 2 NADP+ + 2 H2O + Methaneselenol (R09372, EC 1.8.1.9). Catalysed by thioredoxin reductase (NADPH): trxB.

Name of this pathway: Selenocompound metabolism - Legionella pneumophila subsp. pneumophila Thunder Bay
KEGG pathway lpm00450
Class: Metabolism > Metabolism of other amino acids
